GEM_ADVE_OB3b (junwony/OB3b_GEM): Fatty acid elongation
Organism: an organism or community that the file does not name
17 reactions and 11 genes.
The model file names no subsystems; reactions are grouped by the subsystem or pathway that their identifiers have in BiGG, VMH, KEGG or MetaCyc, so a group may be only a fragment of its pathway.

reaction | equation | compartment | EC | gene rule | PMID
(S)-3-Hydroxyhexadecanoyl-CoA:NAD+ oxidoreductase | NAD + (S)-3-Hydroxyhexadecanoyl-CoA ⇌ NADH + H+ + 3-Oxopalmitoyl-CoA | cytosol | 1.1.1.35, 1.1.1.211 | ADVE02_v2_11873 and ADVE02_v2_10747 | -
myristoyl-CoA:acetylCoA C-myristoyltransferase | Acetyl-CoA + Myristoyl-CoA ⇌ CoA + 3-Oxopalmitoyl-CoA | cytosol | 2.3.1.16, 2.3.1.155 | ADVE02_v2_11874 and ADVE02_v2_12415 | -
Hexanoyl-CoA:acetyl-CoA C-acyltransferase | Acetyl-CoA + Hexanoyl-CoA ⇌ CoA + 3-Oxooctanoyl-CoA | cytosol | 2.3.1.16 | ADVE02_v2_11874 and ADVE02_v2_12415 | -
(S)-Hydroxyoctanoyl-CoA:NAD+ oxidoreductase | NAD + (S)-Hydroxyoctanoyl-CoA ⇌ NADH + H+ + 3-Oxooctanoyl-CoA | cytosol | 1.1.1.35, 1.1.1.211 | ADVE02_v2_11873 and ADVE02_v2_10747 | -
(S)-Hydroxydecanoyl-CoA hydro-lyase | (S)-Hydroxydecanoyl-CoA ⇌ H2O + (2E)-Decenoyl-CoA | cytosol | 4.2.1.17, 4.2.1.74 | ADVE02_v2_20088 and ADVE02_v2_20087 and ADVE02_v2_12487 and ADVE02_v2_12674 and ADVE02_v2_10656 and ADVE02_v2_10747 and ADVE02_v2_12645 | -
(S)-3-Hydroxydodecanoyl-CoA hydro-lyase | (S)-3-Hydroxydodecanoyl-CoA ⇌ H2O + (2E)-Dodecenoyl-CoA | cytosol | 4.2.1.17, 4.2.1.74 | ADVE02_v2_20088 and ADVE02_v2_20087 and ADVE02_v2_12487 and ADVE02_v2_12674 and ADVE02_v2_10656 and ADVE02_v2_10747 and ADVE02_v2_12645 | -
(S)-3-Hydroxytetradecanoyl-CoA:NAD+ oxidoreductase | NAD + (S)-3-Hydroxytetradecanoyl-CoA ⇌ NADH + H+ + 3-Oxotetradecanoyl-CoA | cytosol | 1.1.1.35, 1.1.1.211 | ADVE02_v2_11873 and ADVE02_v2_10747 | -
Lauroyl-CoA:acetyl-CoA C-acyltransferase | Acetyl-CoA + Lauroyl-CoA ⇌ CoA + 3-Oxotetradecanoyl-CoA | cytosol | 2.3.1.16 | ADVE02_v2_11874 and ADVE02_v2_12415 | -
(S)-3-Hydroxyhexadecanoyl-CoA hydro-lyase | (S)-3-Hydroxyhexadecanoyl-CoA ⇌ H2O + (2E)-Hexadecenoyl-CoA | cytosol | 4.2.1.17, 4.2.1.74 | ADVE02_v2_10656 and ADVE02_v2_20088 and ADVE02_v2_20087 and ADVE02_v2_12674 and ADVE02_v2_12487 and ADVE02_v2_10747 and ADVE02_v2_12645 | -
(S)-Hydroxydecanoyl-CoA:NAD+ oxidoreductase | NAD + (S)-Hydroxydecanoyl-CoA ⇌ NADH + H+ + 3-Oxodecanoyl-CoA | cytosol | 1.1.1.35, 1.1.1.211 | ADVE02_v2_11873 and ADVE02_v2_10747 | -
Octanoyl-CoA:acetyl-CoA C-acyltransferase | Acetyl-CoA + Octanoyl-CoA ⇌ CoA + 3-Oxodecanoyl-CoA | cytosol | 2.3.1.16 | ADVE02_v2_11874 and ADVE02_v2_12415 | -
(S)-Hydroxyoctanoyl-CoA hydro-lyase | (S)-Hydroxyoctanoyl-CoA ⇌ H2O + (2E)-Octenoyl-CoA | cytosol | 4.2.1.17, 4.2.1.74 | ADVE02_v2_10656 and ADVE02_v2_20088 and ADVE02_v2_20087 and ADVE02_v2_12674 and ADVE02_v2_12487 and ADVE02_v2_10747 and ADVE02_v2_12645 | -
Decanoyl-CoA:acetyl-CoA C-acyltransferase | Acetyl-CoA + Decanoyl-CoA ⇌ CoA + 3-Oxododecanoyl-CoA | cytosol | 2.3.1.16 | ADVE02_v2_11874 and ADVE02_v2_12415 | -
(S)-3-Hydroxydodecanoyl-CoA:NAD+ oxidoreductase | NAD + (S)-3-Hydroxydodecanoyl-CoA ⇌ NADH + H+ + 3-Oxododecanoyl-CoA | cytosol | 1.1.1.35, 1.1.1.211 | ADVE02_v2_11873 and ADVE02_v2_10747 | -
(S)-Hydroxyhexanoyl-CoA:NAD+ oxidoreductase | NAD + (S)-Hydroxyhexanoyl-CoA ⇌ NADH + H+ + 3-Oxohexanoyl-CoA | cytosol | 1.1.1.35, 1.1.1.211 | ADVE02_v2_11873 and ADVE02_v2_10747 | -
butanoyl-CoA:acetyl-CoA C-butanoyltransferase | Acetyl-CoA + Butyryl-CoA ⇌ CoA + 3-Oxohexanoyl-CoA | cytosol | 2.3.1.9, 2.3.1.16 | (ADVE02_v2_11874 and ADVE02_v2_12415) or (ADVE02_v2_11874 and ADVE02_v2_11388 and ADVE02_v2_12415) | -
(S)-3-Hydroxytetradecanoyl-CoA hydro-lyase | (S)-3-Hydroxytetradecanoyl-CoA ⇌ H2O + (2E)-Tetradecenoyl-CoA | cytosol | 4.2.1.17, 4.2.1.74 | ADVE02_v2_20088 and ADVE02_v2_20087 and ADVE02_v2_12487 and ADVE02_v2_12674 and ADVE02_v2_10656 and ADVE02_v2_10747 and ADVE02_v2_12645 | -

Genes: ADVE02_v2_11873, ADVE02_v2_10747, ADVE02_v2_11874, ADVE02_v2_12415, ADVE02_v2_20088, ADVE02_v2_20087, ADVE02_v2_12487, ADVE02_v2_12674, ADVE02_v2_10656, ADVE02_v2_12645, ADVE02_v2_11388